output_orthofinder_from_CFT073 (PaulineGHG/aucomana): superpathway of (Kdo)2-lipid A biosynthesis
Organism: an organism or community that the file does not name
3 reactions and 2 genes.

reaction | equation | compartment | EC | gene rule | PMID
LAUROYLACYLTRAN-RXN: Lipid A biosynthesis lauroyl acyltransferase | a dodecanoyl-[acp] + α-Kdo-(2->4)-α-Kdo-(2->6)-lipid IVA (E. coli) => α-Kdo-(2->4)-α-Kdo-(2->6)-(lauroyl)-lipid IVA (E. coli) + a soluble [acyl-carrier protein] | cytosol | - | LF82_1230 | -
MYRISTOYLACYLTRAN-RXN: Lipid A biosynthesis (KDO)2-(lauroyl)-lipid IVA acyltransferase | a myristoyl-[acp] + α-Kdo-(2->4)-α-Kdo-(2->6)-(lauroyl)-lipid IVA (E. coli) => α-D-Kdo-(2→4)-α-D-Kdo-(2→6)-lipid A (E. coli) + a soluble [acyl-carrier protein] | cytosol | - | LF82_1231 | -
MYRPALMTRAN-RXN: Lipid A biosynthesis (KDO)2-(lauroyl)-lipid IVA acyltransferase | a myristoyl-[acp] + Kdo2-(palmitoleoyl)-lipid IVA => (Kdo)2-lipid A, cold adapted + a soluble [acyl-carrier protein] | cytosol | - | LF82_1231 | -